KBase model GCF_000024725.1: Sulfur metabolism
Organism: Nitrosococcus halophilus Nc 4
3 reactions and 4 genes.
The model file names no subsystems; reactions are grouped by the subsystem or pathway that their identifiers have in BiGG, VMH, KEGG or MetaCyc, so a group may be only a fragment of its pathway.

reaction | equation | compartment | EC | gene rule | PMID
AMP,sulfite:thioredoxin-disulfide oxidoreductase(adenosine-5'-phosphosulfate-forming) | APS + trdrd => AMP + H+ + Sulfite + trdox | cytosol | 1.8.4.10 | NHAL_RS11790 and NHAL_RS00435 | -
hydrogen-sulfide:NADP+ oxidoreductase | 3 H2O + 3 NADP + H2S <=> 3 NADPH + 3 H+ + Sulfite | cytosol | 1.8.1.2, 1.8.2.2 | NHAL_RS06350 and NHAL_RS06345 | -
adenosine 3',5'-bisphosphate,sulfite:oxidized-thioredoxin oxidoreductase (3'-phosphoadenosine-5'-phosphosulfate -forming) | 3-phosphoadenylylsulfate + trdrd => Adenosine 3-5-bisphosphate + H+ + Sulfite + trdox | cytosol | 1.8.4.8 | NHAL_RS11790 and NHAL_RS00435 | -